Amino sugar and nucleotide sugar metabolism in Anaerococcus octavius
Subsystem of 54007.0 (lanl/friendlyNets), a genome-scale metabolic model of Anaerococcus octavius. It holds 13 reactions and 11 genes.
The model file names no subsystems; reactions are grouped by the subsystem or pathway that their identifiers have in BiGG, VMH, KEGG or MetaCyc, so a group may be only a fragment of its pathway.

reaction | equation | compartment | EC | gene rule | PMID
rxn01322_c0: N-Acetylneuraminate pyruvate-lyase (N-acetyl-D-mannosamine-forming) | Neu5Ac ⇌ N-Acetyl-D-mannosamine + Pyruvate | cytosol | 2.7.1.59, 4.1.3.3, 4.2.1.66 | WP_101539771.1 | -
rxn01951_c0: ATP:N-acyl-D-mannosamine 6-phosphotransferase | ATP + N-Acetyl-D-mannosamine → N-Acetylmannosamine 6-phosphate + ADP + H+ | cytosol | 2.7.1.60 | WP_101540709.1 or WP_101539774.1 | -
rxn01506_c0: N-Acetyl-D-glucosamine 6-phosphate 2-epimerase | N-Acetyl-D-glucosamine 6-phosphate ⇌ N-Acetylmannosamine 6-phosphate | cytosol | 5.1.3.9 | WP_101539770.1 | -
rxn08044_c0: N-acetylmuramate 6-phosphate hydro-lyase (N-acetyl-D-glucosamine 6-phosphate forming) | MurNAc 6-phosphate + H2O ⇌ D-Lactate + H+ + N-Acetyl-D-glucosamine 6-phosphate | cytosol | 4.2.1.126 | WP_180753946.1 | -
rxn01484_c0: N-Acetyl-D-glucosamine-6-phosphate amidohydrolase | N-Acetyl-D-glucosamine 6-phosphate + H2O ⇌ Acetate + D-Glucosamine phosphate | cytosol | 3.5.1.25 | WP_101539596.1 | -
rxn00552_c0: D-glucosamine-6-phosphate aminohydrolase (ketol isomerizing) | H2O + D-Glucosamine phosphate → NH3 + D-fructose-6-phosphate | cytosol | 3.5.99.6 | WP_101539657.1 | -
rxn01485_c0: D-Glucosamine 1-phosphate 1,6-phosphomutase | D-Glucosamine1-phosphate ⇌ D-Glucosamine phosphate | cytosol | 5.4.2.10 | WP_101540538.1 | -
rxn02285_c0: UDP-N-acetylmuramate:NADP+ oxidoreductase | NADP + UDP-MurNAc ⇌ UDP-N-acetylglucosamine enolpyruvate + NADPH + H+ | cytosol | 1.1.1.158, 1.3.1.98 | WP_101540645.1 | -
rxn03638_c0: Acetyl-CoA:D-glucosamine-1-phosphate N-acetyltransferase | D-Glucosamine1-phosphate + Acetyl-CoA → N-Acetyl-D-glucosamine1-phosphate + CoA + H+ | cytosol | 2.3.1.157 | WP_101540081.1 and WP_101540081.1 | -
rxn00293_c0: UTP:N-acetyl-alpha-D-glucosamine-1-phosphate uridylyltransferase | UTP + N-Acetyl-D-glucosamine1-phosphate → PPi + UDP-N-acetylglucosamine | cytosol | 2.7.7.23 | WP_101540081.1 and WP_101540081.1 | -
rxn00461_c0: Phosphoenolpyruvate:UDP-N-acetyl-D-glucosamine 1-carboxyvinyl-transferase | UDP-N-acetylglucosamine + Phosphoenolpyruvate → Phosphate + UDP-N-acetylglucosamine enolpyruvate | cytosol | 2.5.1.7 | WP_101540159.1 | -
rxn00295_c0: UDP-N-acetyl-D-glucosamine 4-epimerase | UDP-N-acetylglucosamine → UDP-N-acetyl-D-galactosamine | cytosol | 5.1.3.2, 5.1.3.7 | - | -
rxn00297_c0: UDP-N-acetyl-D-glucosamine 2-epimerase | UDP-N-acetylglucosamine → UDP-N-acetyl-D-mannosamine | cytosol | 5.1.3.14 | - | -

Genes: WP_101539771.1, WP_101539596.1, WP_180753946.1, WP_101540709.1, WP_101539774.1, WP_101539657.1, WP_101539770.1, WP_101540645.1, WP_101540159.1, WP_101540081.1, WP_101540538.1